One carbon pool by folate - Brucella suis ZW043
KEGG pathway bsw00670
Organism: Brucella suis ZW043 (Prokaryotes > Bacteria > Alphaproteobacteria > Brucella)
Derived from the reference map by orthology, which does not show that the pathway is active here.
Class: Metabolism > Metabolism of cofactors and vitamins

C1-unit interconversion, prokaryotes (module M00140, partly present)
1) Tetrahydrofolate <=> 5,10-Methylenetetrahydrofolate. 5,10-Methylenetetrahydrofolate + Glycine + H2O <=> Tetrahydrofolate + L-Serine (R00945, EC 2.1.2.1). Catalysed by glycine hydroxymethyltransferase: glyA (IY71_03830).
2) 5,10-Methylenetetrahydrofolate <=> 5,10-Methenyltetrahydrofolate. 5,10-Methylenetetrahydrofolate + NADP+ <=> 5,10-Methenyltetrahydrofolate + NADPH (R01220, EC 1.5.1.5). Catalysed by methylenetetrahydrofolate dehydrogenase (NADP+) / methenyltetrahydrofolate cyclohydrolase: IY71_14910.
3) 5,10-Methenyltetrahydrofolate <=> 10-Formyltetrahydrofolate. 5,10-Methenyltetrahydrofolate + H2O <=> 10-Formyltetrahydrofolate + H+ (R01655, EC 3.5.4.9). Catalysed by methylenetetrahydrofolate dehydrogenase (NADP+) / methenyltetrahydrofolate cyclohydrolase: IY71_14910.
4) 10-Formyltetrahydrofolate <=> Tetrahydrofolate. Reaction R00943. No gene is listed for this step.

Further reactions
  5-Methyltetrahydrofolate <=> Tetrahydrofolate. 5-Methyltetrahydrofolate + L-Homocysteine <=> Tetrahydrofolate + L-Methionine (R00946, EC 2.1.1.13). Catalysed by 5-methyltetrahydrofolate--homocysteine methyltransferase: IY71_01060.
  Tetrahydrofolate <=> 5,10-Methylenetetrahydrofolate. [Protein]-S8-aminomethyldihydrolipoyllysine + Tetrahydrofolate <=> Dihydrolipoylprotein + 5,10-Methylenetetrahydrofolate + Ammonia (R04125, EC 2.1.2.10). Catalysed by glycine cleavage system T protein (aminomethyltransferase): IY71_14655.
  5,10-Methylenetetrahydrofolate <=> Dihydrofolate. dUMP + 5,10-Methylenetetrahydrofolate <=> Dihydrofolate + dTMP (R02101, EC 2.1.1.45). Catalysed by thymidylate synthase: IY71_06900.
  Dihydrofolate <=> Tetrahydrofolate. Tetrahydrofolate + NAD+ <=> Dihydrofolate + NADH + H+ (R00936, EC 1.5.1.3). Catalysed by dihydrofolate reductase: IY71_06895.
  Dihydrofolate <=> Tetrahydrofolate. Tetrahydrofolate + NADP+ <=> Dihydrofolate + NADPH + H+ (R00939, EC 1.5.1.3). Catalysed by dihydrofolate reductase: IY71_06895.
  5,10-Methylenetetrahydrofolate => 5-Methyltetrahydrofolate. 5-Methyltetrahydrofolate + NAD+ <=> 5,10-Methylenetetrahydrofolate + NADH + H+ (R07168, EC 1.5.1.54). Catalysed by methylenetetrahydrofolate reductase (NADH): IY71_07135.
  5,10-Methenyltetrahydrofolate => Folinic acid. Folinic acid <=> 5,10-Methenyltetrahydrofolate + H2O (R02300, EC 2.1.2.10). Catalysed by glycine cleavage system T protein (aminomethyltransferase): IY71_14655.
  Folinic acid => 5,10-Methenyltetrahydrofolate. ATP + Folinic acid + H+ <=> ADP + Orthophosphate + 5,10-Methenyltetrahydrofolate (R02301, EC 6.3.3.2). Catalysed by 5-formyltetrahydrofolate cyclo-ligase: IY71_08490.
  5,10-Methenyltetrahydrofolate => Tetrahydrofolate. 5'-Phosphoribosylglycinamide + 5,10-Methenyltetrahydrofolate + H2O <=> 5'-Phosphoribosyl-N-formylglycinamide + Tetrahydrofolate (R04326, EC 2.1.2.2). Catalysed by phosphoribosylglycinamide formyltransferase 1: IY71_03575.
  10-Formyltetrahydrofolate => Tetrahydrofolate. 10-Formyltetrahydrofolate + H2O <=> Formate + Tetrahydrofolate (R00944, EC 3.5.1.10). Catalysed by formyltetrahydrofolate deformylase: purU (IY71_15530).
  10-Formyltetrahydrofolate => Tetrahydrofolate. L-Methionyl-tRNA + 10-Formyltetrahydrofolate <=> Tetrahydrofolate + N-Formylmethionyl-tRNA (R03940, EC 2.1.2.9). Catalysed by methionyl-tRNA formyltransferase: IY71_16160.
  10-Formyltetrahydrofolate <=> Tetrahydrofolate. 10-Formyltetrahydrofolate + 5'-Phosphoribosylglycinamide <=> Tetrahydrofolate + 5'-Phosphoribosyl-N-formylglycinamide (R04325, EC 2.1.2.2). Catalysed by phosphoribosylglycinamide formyltransferase 1: IY71_03575.
  10-Formyltetrahydrofolate <=> Tetrahydrofolate. 10-Formyltetrahydrofolate + 1-(5'-Phosphoribosyl)-5-amino-4-imidazolecarboxamide <=> Tetrahydrofolate + 1-(5'-Phosphoribosyl)-5-formamido-4-imidazolecarboxamide (R04560, EC 2.1.2.3). Catalysed by phosphoribosylaminoimidazolecarboxamide formyltransferase / IMP cyclohydrolase: purH (IY71_08905).
  Folate => Tetrahydrofolate. Tetrahydrofolate + 2 NAD+ <=> Folate + 2 NADH + 2 H+ (R00937, EC 1.5.1.3). Catalysed by dihydrofolate reductase: IY71_06895.
  Folate => Tetrahydrofolate. Tetrahydrofolate + 2 NADP+ <=> Folate + 2 NADPH + 2 H+ (R00940, EC 1.5.1.3). Catalysed by dihydrofolate reductase: IY71_06895.
  Folate <=> Dihydrofolate. Dihydrofolate + NAD+ <=> Folate + NADH + H+ (R02235, EC 1.5.1.3). Catalysed by dihydrofolate reductase: IY71_06895.
  Folate <=> Dihydrofolate. Dihydrofolate + NADP+ <=> Folate + NADPH + H+ (R02236, EC 1.5.1.3). Catalysed by dihydrofolate reductase: IY71_06895.

Modules complete in this genome
  Tetrahydrofolate biosynthesis, GTP => THF (M00126)
  Betaine biosynthesis, choline => betaine (M00555)
  Glycine cleavage system (M00621)
